A KEGG organism pathway
Organism: Mycobacterium avium subsp. avium (Prokaryotes > Bacteria > Actinomycetota > Mycobacterium)
Projected from a reference pathway through KEGG orthologs, so not all of it need apply to this organism.
Only part of this genome's gene assignments is listed here.

## Reaction sequence 1 (genes listed for only part of it)
Step 1: L-Aspartate => 4-Phospho-L-aspartate. ATP + L-Aspartate <=> ADP + 4-Phospho-L-aspartate (R00480, EC 2.7.2.4). Catalysed by aspartate kinase: ask (MAA44156_00125).
Step 2: 4-Phospho-L-aspartate => L-Aspartate 4-semialdehyde. L-Aspartate 4-semialdehyde + Orthophosphate + NADP+ <=> 4-Phospho-L-aspartate + NADPH + H+ (R02291, EC 1.2.1.11). Catalysed by aspartate-semialdehyde dehydrogenase: asd (MAA44156_00124).
Step 3: L-Aspartate 4-semialdehyde <=> L-Homoserine. L-Homoserine + NAD+ <=> L-Aspartate 4-semialdehyde + NADH + H+ (R01773, EC 1.1.1.3). Catalysed by homoserine dehydrogenase: hom (MAA44156_02804). Alternatively: L-Homoserine + NADP+ <=> L-Aspartate 4-semialdehyde + NADPH + H+ (R01775, EC 1.1.1.3). Catalysed by homoserine dehydrogenase: hom.
Step 4: L-Homoserine <=> O-Succinyl-L-homoserine. Succinyl-CoA + L-Homoserine <=> CoA + O-Succinyl-L-homoserine (R01777, EC 2.3.1.46). Catalysed by homoserine O-acetyltransferase/O-succinyltransferase: metX (MAA44156_03762).
Step 5: O-Succinyl-L-homoserine => L-Cystathionine. O-Succinyl-L-homoserine + L-Cysteine <=> L-Cystathionine + Succinate (R03260, EC 2.5.1.48). Catalysed by cystathionine gamma-synthase: metB (MAA44156_03060).
Step 6: From the product of step 3: L-Homoserine => O-Phospho-L-homoserine. ATP + L-Homoserine <=> ADP + O-Phospho-L-homoserine (R01771, EC 2.7.1.39). Catalysed by homoserine kinase: thrB (MAA44156_02802).
Step 7: O-Phospho-L-homoserine => L-Cystathionine. Reaction R13363.
Step 8: L-Cystathionine => L-Homocysteine. L-Cystathionine + H2O <=> L-Homocysteine + Ammonia + Pyruvate (R01286, EC 4.4.1.13). Catalysed by cysteine-S-conjugate beta-lyase: patB (MAA44156_02279).
Step 9: L-Homocysteine => L-Methionine. 5-Methyltetrahydrofolate + L-Homocysteine <=> Tetrahydrofolate + L-Methionine (R00946, EC 2.1.1.13). Catalysed by 5-methyltetrahydrofolate--homocysteine methyltransferase: metH (MAA44156_01844). Alternatively: 5-Methyltetrahydropteroyltri-L-glutamate + L-Homocysteine <=> Tetrahydropteroyltri-L-glutamate + L-Methionine (R04405, EC 2.1.1.14). Catalysed by 5-methyltetrahydropteroyltriglutamate--homocysteine methyltransferase: metE (MAA44156_03005).

## Reaction sequence 2
Step 1: L-Serine <=> O-Acetyl-L-serine. L-Serine + Acetyl-CoA <=> O-Acetyl-L-serine + CoA (R00586, EC 2.3.1.30). Catalysed by serine O-acetyltransferase: cysE (MAA44156_02351).
Step 2: O-Acetyl-L-serine + Hydrogen sulfide => L-Cysteine. O-Acetyl-L-serine + Hydrogen sulfide <=> L-Cysteine + Acetate (R00897, EC 2.5.1.47). Catalysed by cysteine synthase: cysK (MAA44156_00075), cysK1 (MAA44156_02350).

## Reaction sequence 3
Step 1: L-Serine + L-Homocysteine => L-Cystathionine. L-Serine + L-Homocysteine <=> L-Cystathionine + H2O (R01290, EC 4.2.1.22). Catalysed by cystathionine beta-synthase: cbs (MAA44156_03062).
Step 2: L-Cystathionine <=> L-Cysteine. L-Cystathionine + H2O <=> L-Cysteine + Ammonia + 2-Oxobutanoate (R01001, EC 4.4.1.1). Catalysed by cystathionine gamma-lyase: mccB (MAA44156_00834).

## Reaction sequence 4 (genes listed for only part of it)
Step 1: L-Methionine => S-Adenosyl-L-methionine. Orthophosphate + Diphosphate + S-Adenosyl-L-methionine <=> ATP + L-Methionine + H2O (R00177, EC 2.5.1.6). Catalysed by S-adenosylmethionine synthetase: metK (MAA44156_01081).
Step 2: S-Adenosyl-L-methionine => S-Adenosyl-L-homocysteine. Reaction R04858.
Step 3: S-Adenosyl-L-homocysteine => L-Homocysteine. S-Adenosyl-L-homocysteine + H2O <=> Adenosine + L-Homocysteine (R00192, EC 3.13.2.1). Catalysed by adenosylhomocysteinase: ahcY (MAA44156_03657).
Step 4: L-Serine + L-Homocysteine => L-Cystathionine. Reaction R01290 (cbs), as in step 1 of reaction sequence 3.

## Further reactions
- S-Adenosylmethioninamine => 5'-Methylthioadenosine. S-Adenosylmethioninamine + Putrescine <=> 5'-Methylthioadenosine + Spermidine (R01920, EC 2.5.1.16). Catalysed by spermidine synthase: speE (MAA44156_00979).
- 5'-Methylthioadenosine => S-Methyl-5-thio-D-ribose 1-phosphate. 5'-Methylthioadenosine + Orthophosphate <=> Adenine + S-Methyl-5-thio-D-ribose 1-phosphate (R01402, EC 2.4.2.28). Catalysed by 5'-methylthioadenosine phosphorylase: mtnP (MAA44156_04051); purine-nucleoside/S-methyl-5'-thioadenosine phosphorylase / adenosine deaminase: yfiH (MAA44156_02116).
- Methanethiol => L-Methionine. O-Acetyl-L-homoserine + Methanethiol <=> L-Methionine + Acetate (R00651, EC 2.5.1.49). Catalysed by O-acetylhomoserine (thiol)-lyase: mdeA (MAA44156_03761).
- L-Homocysteine => L-Methionine. S-Methyl-L-methionine + L-Homocysteine <=> 2 L-Methionine (R11063, EC 2.1.1.10). Catalysed by homocysteine S-methyltransferase: mmuM (MAA44156_02596).
- L-Homoserine => O-Acetyl-L-homoserine. Acetyl-CoA + L-Homoserine <=> CoA + O-Acetyl-L-homoserine (R01776, EC 2.3.1.31). Catalysed by homoserine O-acetyltransferase/O-succinyltransferase: metX.
- O-Acetyl-L-homoserine => L-Homocysteine. O-Acetyl-L-homoserine + Hydrogen sulfide <=> L-Homocysteine + Acetate (R01287, EC 2.5.1.49). Catalysed by O-acetylhomoserine (thiol)-lyase: mdeA.
- O-Acetyl-L-homoserine => L-Homocysteine. O-Acetyl-L-homoserine + Thiosulfate + Thioredoxin + H+ <=> L-Homocysteine + Sulfite + Thioredoxin disulfide + Acetate (R02026). Catalysed by cystathionine gamma-synthase: metB; O-acetylhomoserine (thiol)-lyase: mdeA.
- O-Acetyl-L-homoserine => L-Cystathionine. O-Acetyl-L-homoserine + L-Cysteine <=> L-Cystathionine + Acetate (R03217, EC 2.5.1.48). Catalysed by cystathionine gamma-synthase: metB.
- O-Succinyl-L-homoserine => 2-Oxobutanoate. O-Succinyl-L-homoserine + H2O <=> 2-Oxobutanoate + Succinate + Ammonia (R00999, EC 2.5.1.48). Catalysed by cystathionine gamma-synthase: metB.
- 2-Oxobutanoate <=> (S)-2-Aminobutanoate. (S)-2-Aminobutanoate + 2-Oxoglutarate <=> 2-Oxobutanoate + L-Glutamate (R10991, EC 2.6.1.42). Catalysed by branched-chain amino acid aminotransferase: ilvE (MAA44156_02173).
- (S)-2-Aminobutanoate => gamma-L-Glutamyl-L-2-aminobutyrate. ATP + L-Glutamate + (S)-2-Aminobutanoate <=> ADP + Orthophosphate + gamma-L-Glutamyl-L-2-aminobutyrate (R10993, EC 6.3.2.2). Catalysed by glutamate---cysteine ligase: gshA (MAA44156_00119).
- O-Succinyl-L-homoserine => L-Homocysteine. O-Succinyl-L-homoserine + Hydrogen sulfide <=> L-Homocysteine + Succinate (R01288, EC 2.5.1.48, 2.5.1.-). Catalysed by cystathionine gamma-synthase: metB; O-succinylhomoserine sulfhydrylase: metZ (MAA44156_04215).
- L-Cysteine <=> Pyruvate. L-Cysteine + H2O <=> Hydrogen sulfide + Pyruvate + Ammonia (R00782, EC 4.4.1.1, 4.4.1.13). Catalysed by cystathionine gamma-lyase: mccB; cysteine-S-conjugate beta-lyase: patB.
- Mercaptopyruvate => Pyruvate. Mercaptopyruvate + Thioredoxin <=> Hydrogen sulfide + Pyruvate + Thioredoxin disulfide (R03105, EC 2.8.1.2). Catalysed by thiosulfate/3-mercaptopyruvate sulfurtransferase: sseA_1 (MAA44156_02270), cysA1 (MAA44156_03473), sseA_2 (MAA44156_03699).
- L-Cystine => Thiocysteine. L-Cystine + H2O <=> Pyruvate + Ammonia + Thiocysteine (R02408, EC 4.4.1.1, 4.4.1.13). Catalysed by cystathionine gamma-lyase: mccB; cysteine-S-conjugate beta-lyase: patB.
- O-Phospho-L-serine <=> 3-Phosphonooxypyruvate. O-Phospho-L-serine + 2-Oxoglutarate <=> 3-Phosphonooxypyruvate + L-Glutamate (R04173, EC 2.6.1.52). Catalysed by phosphoserine aminotransferase: serC (MAA44156_03259).
- 3-Phosphonooxypyruvate <=> 3-Phospho-D-glycerate. 3-Phospho-D-glycerate + NAD+ <=> 3-Phosphonooxypyruvate + NADH + H+ (R01513, EC 1.1.1.95). Catalysed by D-3-phosphoglycerate dehydrogenase / 2-oxoglutarate reductase: serA_1 (MAA44156_00854), serA_2 (MAA44156_02439), yoaD (MAA44156_03881).
- O-Phospho-L-serine => L-Cysteine. O-Phospho-L-serine + Hydrogen sulfide <=> L-Cysteine + Orthophosphate (R07274, EC 2.5.1.47). Catalysed by cysteine synthase: cysK, cysK1.
- (2R)-3-Sulfolactate <=> 3-Sulfopyruvate. (2R)-3-Sulfolactate + NAD+ <=> 3-Sulfopyruvate + NADH + H+ (R07136, EC 1.1.1.37). Catalysed by malate dehydrogenase: mdh (MAA44156_02882).

This pathway is Cysteine and methionine metabolism - Mycobacterium avium subsp. avium.
KEGG pathway mavm00270
Class: Metabolism > Amino acid metabolism

Cysteine and methionine are sulfur-containing amino acids. Cysteine is synthesized from serine through different pathways in different organism groups. In bacteria and plants, cysteine is converted from serine (via acetylserine) by transfer of hydrogen sulfide. In animals, methionine-derived homocysteine is used as sulfur source and its condensation product with serine (cystathionine) is converted to cysteine. Cysteine is metabolized to pyruvate in multiple routes. Methionine is an essential amino acid, which animals cannot synthesize. In bacteria and plants, methionine is synthesized from aspartate. S-Adenosylmethionine (SAM), synthesized from methionine and ATP, is a methyl group donor in many important transfer reactions including DNA methylation for regulation of gene expression. SAM may also be used to regenerate methionine in the methionine salvage pathway.

## Modules complete in this genome
- Cysteine biosynthesis, serine => cysteine (M00021)
- Cysteine biosynthesis, homocysteine + serine => cysteine (M00338)
- Methionine biosynthesis, aspartate => homoserine => methionine (M00017)
